Ectocarpus_Saccharina_orthofinder (natJimenez/eukaryo_methods): dopamine degradation
Organism: an organism or community that the file does not name
3 reactions and 13 genes.

reaction | equation | compartment | EC | gene rule | PMID
dopamine oxidase | dopamine + H2O + oxygen → 3,4-dihydroxyphenylacetaldehyde + ammonium + hydrogen peroxide | cytosol | - | CBJ28186.1 | -
aldehyde dehydrogenase (NAD) | 3,4-dihydroxyphenylacetaldehyde + H2O + NAD+ → 3,4-dihydroxyphenylacetate + NADH + 2 H+ | cytosol | - | (CBN74996.1) or (CBN79171.1) or (CBJ33402.1) or (CBJ26967.1) or (CBJ33263.1) or (CBJ32109.1) or (CBJ33088.1) or (CBJ25555.1) | -
dopamine sulfotransferase | dopamine + 3'-phosphoadenylyl-sulfate → dopamine 3-O-sulfate + adenosine 3',5'-bisphosphate + H+ | cytosol | - | CBJ33197.1 and CBN74444.1 and CBN79302.1 and CBJ33050.1 | -